A KEGG organism pathway
Organism: Granulibacter bethesdensis CGDNIH1 (Prokaryotes > Bacteria > Alphaproteobacteria > Granulibacter)
Projected from a reference pathway through KEGG orthologs, so not all of it need apply to this organism.

Reaction sequence 1:
1) Pimeloyl-[acyl-carrier protein] => 8-Amino-7-oxononanoate. Pimeloyl-[acyl-carrier protein] + L-Alanine <=> 8-Amino-7-oxononanoate + Acyl-carrier protein + CO2 (R10124, EC 2.3.1.47). Catalysed by 8-amino-7-oxononanoate synthase: GbCGDNIH1_0498.
2) New starting compound: Pimeloyl-CoA => 8-Amino-7-oxononanoate. Pimeloyl-CoA + L-Alanine <=> 8-Amino-7-oxononanoate + CoA + CO2 (R03210, EC 2.3.1.47). Catalysed by 8-amino-7-oxononanoate synthase: GbCGDNIH1_0498.
3) 8-Amino-7-oxononanoate => 7,8-Diaminononanoate. S-Adenosyl-L-methionine + 8-Amino-7-oxononanoate <=> S-Adenosyl-4-methylthio-2-oxobutanoate + 7,8-Diaminononanoate (R03231, EC 2.6.1.62). Catalysed by adenosylmethionine---8-amino-7-oxononanoate aminotransferase: GbCGDNIH1_0500.
4) 7,8-Diaminononanoate => Dethiobiotin. ATP + 7,8-Diaminononanoate + CO2 <=> ADP + Orthophosphate + Dethiobiotin (R03182, EC 6.3.3.3). Catalysed by dethiobiotin synthetase: GbCGDNIH1_0496.
5) Dethiobiotin => Biotin. Dethiobiotin + Sulfur donor + 2 S-Adenosyl-L-methionine + 2 e- + 2 H+ <=> Biotin + 2 L-Methionine + 2 5'-Deoxyadenosine (R01078, EC 2.8.1.6). Catalysed by biotin synthase: GbCGDNIH1_0499.

Reaction sequence 2 (genes listed for only part of it):
1) Malonyl-[acyl-carrier protein] => Malonyl-[acp] methyl ester. Reaction R09543. No gene is listed for this step.
2) Malonyl-[acp] methyl ester => 3-Ketoglutaryl-[acp] methyl ester. Malonyl-[acp] methyl ester + Malonyl-[acyl-carrier protein] <=> 3-Ketoglutaryl-[acp] methyl ester + CO2 + Acyl-carrier protein (R10115, EC 2.3.1.179, 2.3.1.41). Catalysed by 3-oxoacyl-[acyl-carrier-protein] synthase I: GbCGDNIH1_0031; 3-oxoacyl-[acyl-carrier-protein] synthase II: GbCGDNIH1_2208.
3) 3-Ketoglutaryl-[acp] methyl ester => 3-Hydroxyglutaryl-[acp] methyl ester. 3-Ketoglutaryl-[acp] methyl ester + NADPH + H+ <=> 3-Hydroxyglutaryl-[acp] methyl ester + NADP+ (R10116, EC 1.1.1.100). Catalysed by 3-oxoacyl-[acyl-carrier protein] reductase: GbCGDNIH1_0057, GbCGDNIH1_2211.
4) 3-Hydroxyglutaryl-[acp] methyl ester => Enoylglutaryl-[acp] methyl ester. 3-Hydroxyglutaryl-[acp] methyl ester <=> Enoylglutaryl-[acp] methyl ester + H2O (R10117, EC 4.2.1.59). Catalysed by 3-hydroxyacyl-[acyl-carrier-protein] dehydratase: GbCGDNIH1_0943.
5) Enoylglutaryl-[acp] methyl ester => Glutaryl-[acp] methyl ester. Enoylglutaryl-[acp] methyl ester + NADPH + H+ <=> Glutaryl-[acp] methyl ester + NADP+ (R10118, EC 1.3.1.10). Catalysed by enoyl-[acyl-carrier protein] reductase I: GbCGDNIH1_0225.
6) Glutaryl-[acp] methyl ester => 3-Ketopimeloyl-[acp] methyl ester. Glutaryl-[acp] methyl ester + Malonyl-[acyl-carrier protein] <=> 3-Ketopimeloyl-[acp] methyl ester + CO2 + Acyl-carrier protein (R10119, EC 2.3.1.179, 2.3.1.41). Catalysed by 3-oxoacyl-[acyl-carrier-protein] synthase I: GbCGDNIH1_0031; 3-oxoacyl-[acyl-carrier-protein] synthase II: GbCGDNIH1_2208.
7) 3-Ketopimeloyl-[acp] methyl ester => 3-Hydroxypimeloyl-[acp] methyl ester. 3-Ketopimeloyl-[acp] methyl ester + NADPH + H+ <=> 3-Hydroxypimeloyl-[acp] methyl ester + NADP+ (R10120, EC 1.1.1.100). Catalysed by 3-oxoacyl-[acyl-carrier protein] reductase: GbCGDNIH1_0057, GbCGDNIH1_2211.
8) 3-Hydroxypimeloyl-[acp] methyl ester => Enoylpimeloyl-[acp] methyl ester. 3-Hydroxypimeloyl-[acp] methyl ester <=> Enoylpimeloyl-[acp] methyl ester + H2O (R10121, EC 4.2.1.59). Catalysed by 3-hydroxyacyl-[acyl-carrier-protein] dehydratase: GbCGDNIH1_0943.
9) Enoylpimeloyl-[acp] methyl ester => Pimeloyl-[acyl-carrier protein] methyl ester. Enoylpimeloyl-[acp] methyl ester + NADPH + H+ <=> Pimeloyl-[acyl-carrier protein] methyl ester + NADP+ (R10122, EC 1.3.1.10). Catalysed by enoyl-[acyl-carrier protein] reductase I: GbCGDNIH1_0225.
10) Pimeloyl-[acyl-carrier protein] methyl ester => Pimeloyl-[acyl-carrier protein]. Reaction R09725. No gene is listed for this step.

Further reactions:
* 8-Amino-7-(carboxyamino)nonanoate => Dethiobiotin. 8-Amino-7-(carboxyamino)nonanoate + ATP <=> Dethiobiotin + ADP + Orthophosphate (R12934, EC 6.3.3.3). Catalysed by dethiobiotin synthetase: GbCGDNIH1_0496.
* Biotin => Biotinyl-5'-AMP. ATP + Biotin <=> Diphosphate + Biotinyl-5'-AMP (R01074, EC 6.3.4.15). Catalysed by BirA family transcriptional regulator, biotin operon repressor / biotin---[acetyl-CoA-carboxylase] ligase: GbCGDNIH1_1288.
* Biotinyl-5'-AMP => Holo-[carboxylase]. Biotinyl-5'-AMP + Apo-[carboxylase] <=> AMP + Holo-[carboxylase] (R05145, EC 6.3.4.15). Catalysed by BirA family transcriptional regulator, biotin operon repressor / biotin---[acetyl-CoA-carboxylase] ligase: GbCGDNIH1_1288.

Compounds on the reference map, across all species:
L-Lysine; Urea; Biotin; 7,8-Diaminononanoate; Pimeloyl-CoA; 8-Amino-7-oxononanoate; Malonyl-[acyl-carrier protein]; Biotinyl-CoA; Dethiobiotin; Pimelate; Biocytin; Biotinyl-5'-AMP; Holo-[carboxylase]; Malonyl-[acp] methyl ester; Pimeloyl-[acyl-carrier protein]; Pimeloyl-[acyl-carrier protein] methyl ester; 3-Ketoglutaryl-[acp] methyl ester; 3-Hydroxyglutaryl-[acp] methyl ester; Enoylglutaryl-[acp] methyl ester; Glutaryl-[acp] methyl ester; 3-Ketopimeloyl-[acp] methyl ester; 3-Hydroxypimeloyl-[acp] methyl ester; Enoylpimeloyl-[acp] methyl ester; Bisnorbiotin; Tetranorbiotin; Biotin sulfoxide; Biotin sulfone; Long-chain acyl-[acyl-carrier protein]; 8-Amino-7-(carboxyamino)nonanoate

Name of this pathway: Biotin metabolism - Granulibacter bethesdensis CGDNIH1
KEGG pathway gbe00780
Class: Metabolism > Metabolism of cofactors and vitamins

Biotin (vitamin H or vitamin B7) is the essential cofactor of biotin-dependent carboxylases, such as pyruvate carboxylase and acetyl-CoA carboxylase. Mammals cannot synthesize biotin, while in bacteria, fungi, and plants it is synthesized from pimelate thioester through different pathways. In E. coli and many organisms, pimelate thioester is derived from malonyl-ACP. The pathway starts with the methylation to malonyl-ACP methyl ester, followed by the fatty acid chain elongation cycle to form pimeloyl-ACP methyl ester, which is then demethylated to form pimeloyl-ACP. Pimeloyl-ACP is converted to biotin through the final four steps in the biotin bicyclic ring assembly, which are conserved among biotin-producing organisms. In B. subtilis, biotin is derived from pimeloyl-ACP formed by oxidative cleavage of long-chain acyl-ACPs. Some bacteria synthesize biotin from pimeloyl-CoA derived from pimelate. Biotin is covalently attached to biotin-dependent carboxylase by biotin protein ligase, also known as holocarboxylase synthase in mammals, to form an active holocarboxylase. After degradation of the biotinylated carboxylase into biocytin, it is further degraded by biotinidase to release free biotin, which is recycled in holocarboxylase synthesis. Biotin is catabolized by beta-oxidation of the valeric acid side chain or oxidation of sulfur in the heterocyclic ring.

Modules complete in this genome:
* Biotin biosynthesis, pimeloyl-ACP/CoA => biotin (M00123)

Related pathways:
* Fatty acid biosynthesis; Lysine degradation
